cis-zeatin biosynthesis in an organism or community that the file does not name
Subsystem of metaCyc (sthiele/pyasp), a genome-scale metabolic model of an organism or community that the file does not name. It holds 5 reactions.
The model file names no subsystems; reactions are grouped by the subsystem or pathway that their identifiers have in BiGG, VMH, KEGG or MetaCyc, so a group may be only a fragment of its pathway.

1. IPP transferase (RXN0-6274)
   dimethylallyl diphosphate: C5H9O7P2 + a tRNA: <=> a tRNA containing N6-dimethylallyladenosine: + diphosphate: HO7P2  (CCO-CYTOSOL)

2. RXN-4544
   a tRNA containing N6-dimethylallyladenosine: <=> cis-prenyl-tRNA:  (CCO-CYTOSOL)

3. RXN-4545
   cis-prenyl-tRNA: <=> cis-zeatin riboside monophosphate: C15H20N5O8P  (CCO-CYTOSOL)

4. rxn07868 (RXN-4542)
   cis-zeatin riboside monophosphate: C15H20N5O8P + H2O: H2O <=> cis-zeatin riboside: C15H21N5O5 + phosphate: HO4P  (CCO-CYTOSOL)

5. rxn07869 (RXN-4541)
   cis-zeatin riboside: C15H21N5O5 + H2O: H2O <=> D-ribose: C5H10O5 + cis-zeatin: C10H13N5O  (CCO-CYTOSOL)